Shigella flexneri 2a str. 301_GCF_000006925.2.seed (wupeng1998/PEAR): Amino sugar and nucleotide sugar metabolism
Organism: Shigella flexneri 2a str. 301
17 reactions and 16 genes.
The model file names no subsystems; reactions are grouped by the subsystem or pathway that their identifiers have in BiGG, VMH, KEGG or MetaCyc, so a group may be only a fragment of its pathway.

reaction | equation | compartment | EC | gene rule | PMID
N-Acetylneuraminate pyruvate-lyase (N-acetyl-D-mannosamine-forming) | Neu5Ac <-> Pyruvate + N-Acetyl-D-mannosamine | cytosol | 2.7.1.59, 4.1.3.3, 4.2.1.66 | nanA | -
ATP:N-acyl-D-mannosamine 6-phosphotransferase | ATP + N-Acetyl-D-mannosamine -> ADP + H+ + N-Acetylmannosamine 6-phosphate | cytosol | 2.7.1.60 | yhcI | -
N-Acetyl-D-glucosamine 6-phosphate 2-epimerase | N-Acetyl-D-glucosamine 6-phosphate <-> N-Acetylmannosamine 6-phosphate | cytosol | 5.1.3.9 | yhcJ | -
rxn07474 | L-Glutamate + UDP-L-Ara4O <-> 2-Oxoglutarate + UDP-L-Ara4N | cytosol | 2.6.1.87, 2.6.1.92 | SF2332 | -
N-acetylmuramate 6-phosphate hydro-lyase (N-acetyl-D-glucosamine 6-phosphate forming) | H2O + MurNAc 6-phosphate <-> H+ + D-Lactate + N-Acetyl-D-glucosamine 6-phosphate | cytosol | 4.2.1.126 | murQ | -
N-Acetyl-D-glucosamine-6-phosphate amidohydrolase | H2O + N-Acetyl-D-glucosamine 6-phosphate <-> Acetate + D-Glucosamine phosphate | cytosol | 3.5.1.25 | agaA or nagA | -
D-glucosamine-6-phosphate aminohydrolase (ketol isomerizing) | H2O + D-Glucosamine phosphate -> NH3 + D-fructose-6-phosphate | cytosol | 3.5.99.6 | nagB | -
D-Glucosamine 1-phosphate 1,6-phosphomutase | D-Glucosamine1-phosphate <-> D-Glucosamine phosphate | cytosol | 5.4.2.10 | glmM | -
UDP-N-acetylmuramate:NADP+ oxidoreductase | NADP + UDP-MurNAc <-> NADPH + H+ + UDP-N-acetylglucosamine enolpyruvate | cytosol | 1.1.1.158, 1.3.1.98 | murB | -
chitobiose N-acetylglucosaminohydrolase | H2O + Chitobiose -> 2 N-Acetyl-D-glucosamine | cytosol | 3.2.1.52 | ycfO | -
ATP:N-acetyl-D-glucosamine 6-phosphotransferase | ATP + N-Acetyl-D-glucosamine -> ADP + H+ + N-Acetyl-D-glucosamine 6-phosphate | cytosol | 2.7.1.59 | ycfX | -
Acetyl-CoA:D-glucosamine-1-phosphate N-acetyltransferase | Acetyl-CoA + D-Glucosamine1-phosphate -> CoA + H+ + N-Acetyl-D-glucosamine1-phosphate | cytosol | 2.3.1.157 | glmU and glmU | -
UTP:N-acetyl-alpha-D-glucosamine-1-phosphate uridylyltransferase | UTP + N-Acetyl-D-glucosamine1-phosphate -> PPi + UDP-N-acetylglucosamine | cytosol | 2.7.7.23 | glmU and glmU | -
UDP-N-acetyl-D-glucosamine 2-epimerase | H2O + UDP-N-acetylglucosamine -> UDP + N-Acetyl-D-mannosamine | cytosol | 3.2.1.183, 5.1.3.14 | wecB | -
UDP-N-acetyl-D-glucosamine 2-epimerase | UDP-N-acetylglucosamine <-> UDP-N-acetyl-D-mannosamine | cytosol | 5.1.3.14 | wecB | -
UDP-N-acetyl-D-mannosamine:NAD+ 1-oxidoreductase | H2O + 2 NAD + UDP-N-acetyl-D-mannosamine <-> 2 NADH + 3 H+ + UDP-N-acetyl-D-mannosaminouronate | cytosol | 1.1.1.-, 1.1.1.336 | wecC | -
Phosphoenolpyruvate:UDP-N-acetyl-D-glucosamine 1-carboxyvinyl-transferase | UDP-N-acetylglucosamine + Phosphoenolpyruvate -> Phosphate + UDP-N-acetylglucosamine enolpyruvate | cytosol | 2.5.1.7 | murA | -

Genes: nanA, SF2332, wecB, agaA, nagA, murQ, wecC, yhcI, nagB, yhcJ, murB, murA, ycfO, glmU, ycfX, glmM